mbry_add_c0_from_modelseed (xinlia/BuildGEM): Toluene degradation
Organism: Methylocystis bryophila
5 reactions and 4 genes.
The model file names no subsystems; reactions are grouped by the subsystem or pathway that their identifiers have in BiGG, VMH, KEGG or MetaCyc, so a group may be only a fragment of its pathway.

reaction | equation | compartment | EC | gene rule | PMID
dienelactone hydrolase | 3-Chloro-2-methyldienelactone + H2O => 3-Chloro-2-methylmaleylacetate + H+ | cytosol | 3.1.1.45 | B1812_04565 or B1812_07940 or B1812_10340 | -
dienelactone hydrolase | 2-Chloro-5-methyl-cis-dienelactone + H2O => 2-Chloro-5-methylmaleylacetate + H+ | cytosol | 3.1.1.45 | B1812_04565 or B1812_07940 or B1812_10340 | -
toluene, ferredoxin:oxygen oxidoreductase | Phenylcarbinol + Oxidizedferredoxin + H2O => Reducedferredoxin + O2 + 2 H+ + Toluol | cytosol | 1.14.13.-, 1.14.15.- | B1812_07855 | -
Toluene,NADPH:oxogen oxidoreductase (3-hydroxylating) | Toluol + NADPH + O2 + H+ => m-Cresol + H2O + NADP | cytosol | 1.14.13.- | B1812_07855 | -
rxn03937 | Toluol => p-Cresol | cytosol | - | B1812_07855 | -

Genes: B1812_04565, B1812_07940, B1812_10340, B1812_07855